Starch and sucrose metabolism in Corynebacterium jeikeium
Subsystem of 38289.55 (emmamglass/PATHGENN), a genome-scale metabolic model of Corynebacterium jeikeium. It holds 12 reactions and 15 genes.
The model file names no subsystems; reactions are grouped by the subsystem or pathway that their identifiers have in BiGG, VMH, KEGG or MetaCyc, so a group may be only a fragment of its pathway.
Gene identifiers with a prefix, such as wpa:CO680_03145, appear to be sequence matches in KEGG and can belong to other species.

reaction | equation | compartment | EC | gene rule | PMID
rxn15604_c: R06212 | Sucrose + Protein N-pros-phosphohistidine <-> 6-Phosphosucrose + Protein histidine | cytosol | 2.7.1.69 | wpa:CO680_03145 | -
rxn16792_c: ATP:alpha-maltose 1-phosphotransferase | Maltose + ATP <-> 4-O-alpha-D-glucopyranosyl-1-O-phosphonato-alpha-D-glucopyranose + ADP + H+ | cytosol | 2.7.1.175 | coa:DR71_434 | -
rxn01967_c: beta-D-Glucose 1-phosphate 1,6-phosphomutase | beta-D-Glucose 1-phosphate <-> beta-D-Glucose 6-phosphate | cytosol | 5.4.2.6 | mca:MCA2733 | -
rxn06403_c: D-Glucoside glucohydrolase | D-Glucoside + H2O <-> ROH + D-Glucose | cytosol | 3.2.1.21 | lxy:O159_27230 or mfol:DXT68_14260 or cxe:FOB82_08690 | -
rxn33580_c: Cellobiose Glucohydrolase | CELB + H2O <-> 2 beta-D-Glucose | cytosol | 3.2.1.21 | lxy:O159_27230 or mfol:DXT68_14260 or cxe:FOB82_08690 | -
rxn31426_c: 1,4-alpha-D-Glucan:orthophosphate alpha-D-glucosyltransferase | Amylose + Glucose-1-phosphate <-> Starch + Phosphate | cytosol | 2.4.1.1 | mick:B1A86_00005805 or coa:DR71_426 or coa:DR71_1900 | -
rxn15226_c: Maltose alpha-D-glucosylmutase | Maltose <-> TRHL | cytosol | 5.4.99.16 | coa:DR71_433 | -
rxn19776_c: Adenosine Diphosphate Glucose Pyrophosphorylase | ATP + Glucose-1-phosphate -> ADPglucose + PPi | cytosol | 2.7.7.27 | coa:DR71_1821 | -
rxn32595_c: maltose glucohydrolase | H2O + Maltose <-> 2 ALPHA-D-GLUCOSE | cytosol | 3.2.1.20 | dco:SAMEA4475696_1400 | -
rxn15360_c: Alpha,Alpha-Trehalose:Orthophosphate Beta-D-Glucosyltransferase | beta-D-Glucose 1-phosphate + ALPHA-D-GLUCOSE -> Phosphate + TRHL | cytosol | 2.4.1.64 | aai:AARI_00540 or coa:DR71_1337 | -
rxn28256_c: R06088 | H2O + Sucrose <-> FRUCTOSE + ALPHA-D-GLUCOSE | cytosol | 3.2.1.20, 3.2.1.26, 3.2.1.48 | dco:SAMEA4475696_1400 | -
rxn38824_c: UDP glucuronic epimerase | UDPglucuronate <-> UDPgalacturonate | cytosol | 5.1.3.6 | deo:CAY53_10930 | -

Genes: wpa:CO680_03145, coa:DR71_434, mca:MCA2733, lxy:O159_27230, mfol:DXT68_14260, cxe:FOB82_08690, mick:B1A86_00005805, coa:DR71_426, coa:DR71_1900, coa:DR71_433, coa:DR71_1821, aai:AARI_00540, coa:DR71_1337, dco:SAMEA4475696_1400, deo:CAY53_10930